One subsystem of AGORA2 Citrobacter freundii UCI 31, a genome-scale metabolic model of Citrobacter freundii UCI 31, version 2.01: 203 reactions and 105 genes.

1. Demand for ATP, Cytosolic
   ATP + H2O → ADP + H+ + phosphate  (cytosol)
   MetaNetX MNXR892

2. DNA replication
   → DNA replication  (cytosol)
   Genes: g.212102.CDS.1944 and g.212102.CDS.679 and unknown genes and g.212102.CDS.560 and g.212102.CDS.4969 and unknown genes and g.212102.CDS.852 and g.212102.CDS.3872 and g.212102.CDS.2624 and g.212102.CDS.4915 and g.212102.CDS.1665 and g.212102.CDS.3663 and g.212102.CDS.2730 and (g.212102.CDS.4400 or g.212102.CDS.4729) and g.212102.CDS.3900 and unknown genes and g.212102.CDS.4344 and (g.212102.CDS.4538 or g.212102.CDS.2826) and unknown gene and g.212102.CDS.2676

3. Protein biosynthesis
   → Protein biosynthesis  (cytosol)
   Genes: g.212102.CDS.1139 and g.212102.CDS.1936 and g.212102.CDS.1983 and g.212102.CDS.4237 and g.212102.CDS.486 and g.212102.CDS.1772 and g.212102.CDS.1637 and unknown gene and g.212102.CDS.3425 and g.212102.CDS.3611 and g.212102.CDS.4661 and g.212102.CDS.793 and g.212102.CDS.2684 and g.212102.CDS.3566 and g.212102.CDS.4372 and g.212102.CDS.4932 and g.212102.CDS.4607 and g.212102.CDS.4552 and g.212102.CDS.150 and g.212102.CDS.209 and (g.212102.CDS.4403 or g.212102.CDS.27) and unknown gene and g.212102.CDS.4162 and g.212102.CDS.3541 and g.212102.CDS.2711 and g.212102.CDS.4092 and g.212102.CDS.4849 and g.212102.CDS.2973 and (g.212102.CDS.4440 or g.212102.CDS.1640) and g.212102.CDS.3164 and g.212102.CDS.4111 and g.212102.CDS.4888 and g.212102.CDS.3176 and g.212102.CDS.4705 and g.212102.CDS.219 and g.212102.CDS.4641 and g.212102.CDS.4231 and g.212102.CDS.4681 and g.212102.CDS.1400 and g.212102.CDS.4243 and g.212102.CDS.4302 and g.212102.CDS.4572 and g.212102.CDS.1089 and g.212102.CDS.925 and g.212102.CDS.3444 and g.212102.CDS.4683 and g.212102.CDS.4494 and g.212102.CDS.3030 and g.212102.CDS.4638 and g.212102.CDS.4791 and g.212102.CDS.4258 and g.212102.CDS.1453 and g.212102.CDS.4655 and g.212102.CDS.4790 and g.212102.CDS.2480 and g.212102.CDS.3546 and g.212102.CDS.4917 and unknown gene and g.212102.CDS.4462 and g.212102.CDS.373 and g.212102.CDS.4930 and g.212102.CDS.323 and g.212102.CDS.4386 and (g.212102.CDS.867 or g.212102.CDS.4911) and g.212102.CDS.4289 and g.212102.CDS.4685 and g.212102.CDS.149 and g.212102.CDS.1805 and g.212102.CDS.3623 and g.212102.CDS.4147 and g.212102.CDS.4964 and g.212102.CDS.3298 and g.212102.CDS.4222 and g.212102.CDS.28 and g.212102.CDS.4124 and g.212102.CDS.2229 and g.212102.CDS.1922

4. RNA transcription
   → RNA transcription  (cytosol)
   Genes: g.212102.CDS.3523 and unknown gene and g.212102.CDS.4745 and g.212102.CDS.4851 and g.212102.CDS.4517 and unknown gene and g.212102.CDS.3148 and unknown gene and g.212102.CDS.3482 and g.212102.CDS.4505 and g.212102.CDS.3853 and g.212102.CDS.3135 and g.212102.CDS.2049

Boundary reactions, cytosol, leaves the system: 4-Hydroxy-benzyl alcohol; 5-deoxyribose; 5-Methylthio-D-ribose; Hydroquinone; 5-Deoxyadenosine; KDO(2)-lipid IV(A) with laurate.

Boundary reactions, cytosol, both ways: 4,5-dihydroxy-2,3-pentanedione; Produced biomass.

Boundary reactions, extracellular space, both ways: (S)-propane-1,2-diol; Propane-1,3-diol; 2-Dehydro-3-deoxy-D-gluconate; L-dopa; 3-methyl-2-oxopentanoate; 4-Aminobutanoate; 4-Aminobenzoate; 5-hydroxy-L-tryptophan; L-cysteate(1-); Acetate; Acetoacetate; Acetaldehyde; N-acetyl-D-glucosamine; cis-Aconitate; Adenine; Adenosine; Adenosylcobalamin; 2-Oxoglutarate; D-alanine; L-alanine; L-alanyl-L-aspartate; L-alanyl-L-glutamine; L-alanyl-L-glutamate; L-alanylglycine; L-alanyl-L-histidine; L-alanyl-L-leucine; L-alanyl-L-threonine; L-arabinose; Arbutin; L-arginine; arsenite; arsenate; L-aspartate; (R)-3-hydroxybutyrate; Butyrate; butanesulfonate; calcium(2+); Cob(I)alamin; Cob(II)alamin; Cadmium; cellobiose; L-cysteinylglycine; Citrate; Chloride; Carbon dioxide; Co2+; L-Carnitine; cytosine; crotonobetaine; Cu2+; Cytidine; 2-deoxyadenosine; Deoxycytidine; Deoxyguanosine; 2,3-dihydroxicinnamic acid; 3-(2,3-Dihydroxyphenyl)propanoate; Deoxyinosine; Dopamine; 2-deoxy-D-ribose; Deoxyuridine; Ethanolamine; ethanesulfonate; Ethanol; Fe2+; Fe3+; Ferrichrome; Formate; D-Fructose; L-Fucose 1-phosphate; L-fucose; Fumarate; D-Glucose 6-phosphate; D-Galactose; D-Galactarate; D-Galactonate; galactitol; D-Galacturonate; D-Glucosamine; gamma-butyrobetaine; glycolaldehyde; D-glucose; D-gluconate; D-glucarate(2-); D-glucuronate; L-glutamine; L-glutamate; Glycine; Glycyl-L-asparagine; Glycyl-L-aspartate; glycine betaine; Glycerol; Glycerol 3-phosphate; Gly-Cys; Glycyl-L-glutamine; Glycyl-L-glutamate; Glycylleucine; Glycyl-L-methionine; Glycylphenylalanine; Glycylproline; Glycyl-L-tyrosine; Guanosine; Guanine; proton; Water; Hexadecanoate (n-C16:0); hexanesulfonate; Hg2+; L-histidine; Hypoxanthine; L-isoleucine; Indole; myo-inositol; Inosine; Isethionic acid; potassium; D-lactate; L-lactate; Lactose; L-leucine; L-lysine; L-malate; Maltose; Maltohexaose; maltotriose; D-Mannose; D-Mannose 6-phosphate; Melibiose; D-Methionine; L-methionine; L-methionyl-L-alanine; L-Methionine Sulfoxide; magnesium; Mn2+; D-Mannitol; 3-(n-Morpholino)Propanesulfonic Acid; methanesulfonate; Sodium; Nicotinate; Nicotinamide; Ammonium; nickel; NMN; Nitrite; Nitrate; O2; octadecanoate (n-C18:0); Ornithine; Lead; L-phenylalanine; hydrogenphosphate.

Boundary reactions, extracellular space, both ways: (R)-Pantothenate; Propionate; Diphosphate; Phenylpropanoate; L-proline; Putrescine; Pyridoxamine; Pyridoxal; Pyridoxine; Pyruvate; D-ribose; L-Rhamnose; Salicin; D-glucitol; D-serine; L-serine; Siroheme; sulfate; Spermidine; L-Sorbose; Serotonin; Succinate; Sucrose; sulfoacetate; Taurine; Thiamin; L-threonine; Thymidine; Trehalose; L-tryptophan; Tryptamine; thiosulfate(2-); tetradecanoate (n-C14:0); L-tyrosine; uracil; Uridine; L-valine; Xanthine; xanthosine; aldehydo-D-xylose; Zinc.

Genes: g.212102.CDS.1944, g.212102.CDS.679, g.212102.CDS.560, g.212102.CDS.4969, g.212102.CDS.852, g.212102.CDS.3872, g.212102.CDS.2624, g.212102.CDS.4915, g.212102.CDS.1665, g.212102.CDS.3663, g.212102.CDS.2730, g.212102.CDS.4400, g.212102.CDS.4729, g.212102.CDS.3900, g.212102.CDS.4344, g.212102.CDS.4538, g.212102.CDS.2826, g.212102.CDS.2676, g.212102.CDS.1139, g.212102.CDS.1936, g.212102.CDS.1983, g.212102.CDS.4237, g.212102.CDS.486, g.212102.CDS.1772, g.212102.CDS.1637, g.212102.CDS.3425, g.212102.CDS.3611, g.212102.CDS.4661, g.212102.CDS.793, g.212102.CDS.2684, g.212102.CDS.3566, g.212102.CDS.4372, g.212102.CDS.4932, g.212102.CDS.4607, g.212102.CDS.4552, g.212102.CDS.150, g.212102.CDS.209, g.212102.CDS.4403, g.212102.CDS.27, g.212102.CDS.4162, g.212102.CDS.3541, g.212102.CDS.2711, g.212102.CDS.4092, g.212102.CDS.4849, g.212102.CDS.2973, g.212102.CDS.4440, g.212102.CDS.1640, g.212102.CDS.3164, g.212102.CDS.4111, g.212102.CDS.4888, g.212102.CDS.3176, g.212102.CDS.4705, g.212102.CDS.219, g.212102.CDS.4641, g.212102.CDS.4231, g.212102.CDS.4681, g.212102.CDS.1400, g.212102.CDS.4243, g.212102.CDS.4302, g.212102.CDS.4572, g.212102.CDS.1089, g.212102.CDS.925, g.212102.CDS.3444, g.212102.CDS.4683, g.212102.CDS.4494, g.212102.CDS.3030, g.212102.CDS.4638, g.212102.CDS.4791, g.212102.CDS.4258, g.212102.CDS.1453, g.212102.CDS.4655, g.212102.CDS.4790, g.212102.CDS.2480, g.212102.CDS.3546, g.212102.CDS.4917, g.212102.CDS.4462, g.212102.CDS.373, g.212102.CDS.4930, g.212102.CDS.323, g.212102.CDS.4386, g.212102.CDS.867, g.212102.CDS.4911, g.212102.CDS.4289, g.212102.CDS.4685, g.212102.CDS.149, g.212102.CDS.1805, g.212102.CDS.3623, g.212102.CDS.4147, g.212102.CDS.4964, g.212102.CDS.3298, g.212102.CDS.4222, g.212102.CDS.28, g.212102.CDS.4124, g.212102.CDS.2229, g.212102.CDS.1922, g.212102.CDS.3523, g.212102.CDS.4745, g.212102.CDS.4851, g.212102.CDS.4517, g.212102.CDS.3148, g.212102.CDS.3482, g.212102.CDS.4505, g.212102.CDS.3853, g.212102.CDS.3135, g.212102.CDS.2049

Subsystem: Exchange/demand reaction